One subsystem of AGORA2 Escherichia coli KTE148, a genome-scale metabolic model of Escherichia coli KTE148, version 2.01: 5 reactions and 8 genes.

reaction | equation | compartment | EC | gene rule | PMID
Propanoate:CoA ligase (AMP-forming) irreversible | ATP + H+ + Propionate -> Propinol adenylate + Diphosphate | cytosol | - | WP_000078193.1 or WK7_RS03335 | -
Propinol Adenylate:Coa Ligase (AMP-Forming) Ec:6.2.1.17 Ec:6.2.1.1 | Propinol adenylate + CoA <-> AMP + H+ + Propanoyl-CoA | cytosol | 6.2.1.17 | WP_000078193.1 or WK7_RS03335 | -
ATP:(R)-Glycerate 3-Phosphotransferase Ec:2.7.1.31 | ATP + D-glycerate -> 3-Phospho-D-glycerate + ADP + H+ | cytosol | 2.7.1.31 | (WK7_RS21520 or WP_001295840.1) or (WP_001296097.1 or WK7_RS15870 or WK7_RS11625) | -
Isocitrate:NADP+ Oxidoreductase (Decarboxylating) Ec:1.1.1.42 | Isocitrate + NADP+ <-> oxalatosuccinate(3-) + H+ + NADPH | cytosol | 1.1.1.42 | WK7_RS18590 | -
Oxalosuccinate:NADP+ Oxidoreductase (Decarboxylating) Ec:1.1.1.42 | oxalatosuccinate(3-) + H+ -> 2-Oxoglutarate + CO2 | cytosol | 1.1.1.42 | WK7_RS18590 | -

Subsystem: Unassigned